OCT_reduced_model_CF_WT_P2_Bio143 (LewisLabUCSD/iCHO3K): ARGININE AND PROLINE METABOLISM
Organism: an organism or community that the file does not name
27 reactions and 25 genes.

- H+ + s-adenosyl-l-methionine => s-adenosylmethioninamine + co2 in the cytosol. adenosylmethionine decarboxylase (EC 4.1.1.50), encoded by Amd1 or LOC100769515.
- l-argininium(1+) + H+ + NADH + o2 <=> h2o + NAD+ + n-(omega)-hydroxyarginine in the cytosol. GAUGE-R10107, no gene assigned.
- H+ + ornithine => co2 + putrescine in the extracellular space. L-Ornithine Carboxy-Lyase (Putrescine-Forming), encoded by Odc1.
- phosphate + 5-methylthioadenosine => 5-methylthio-5-deoxy-d-ribose 1-phosphate + adenine in the cytosol. 5'-methylthioadenosine phosphorylase (EC 2.4.2.28), encoded by Mtap.
- 5-methylthio-5-deoxy-d-ribose 1-phosphate <=> 5-methylthio-5-deoxy-d-ribulose 1-phosphate in the cytosol. 5-methylthioribose-1-phosphate isomerase (EC 5.3.1.23), encoded by Mri1.
- 5-methylthio-5-deoxy-d-ribulose 1-phosphate => h2o + 2,3-diketo-5-methylthio-1-phosphopentane in the cytosol. 5-Methylthio-5-deoxy-D-ribulose 1-phosphate dehydratase (EC 4.2.1.109), encoded by Apip.
- h2o + 2,3-diketo-5-methylthio-1-phosphopentane => H+ + 1,2-dihydroxy-5-(methylthio)pent-1-en-3-one + phosphate in the cytosol. Enolase-phosphatase E1 (EC 3.1.3.77), encoded by Enoph1.
- o2 + 1,2-dihydroxy-5-(methylthio)pent-1-en-3-one => H+ + 2-keto-4-methylthiobutyrate + formate in the cytosol. 1;2-dihydroxy-3-keto-5-methylthiopentene dioxygenase (EC 1.13.11.54), encoded by Adi1 or LOC100754671.
- 2 H+ + l-glutamine + 2-keto-4-methylthiobutyrate => l-glutamate(1-) + l-methionine in the cytosol. 2-keto-4-methylthiobutyrate transamination, no gene assigned.
- 2 l-argininium(1+) + 4 o2 + 3 NADPH => 2 l-citrulline + 4 h2o + 3 NADP+ + 2 nitric oxide in the cytosol. L-Arginine, NADPH:Oxygen Oxidoreductase (Nitric-Oxide-Forming), encoded by Nos2 or Nos1 or Nos3.
- h2o + o2 + spermine c10h30n4 => hydrogen peroxide + spermidine + beta-aminopropion aldehyde in the cytosol. Spermine oxidase, encoded by Smox.
- acetyl-coa + spermidine => H+ + CoA + n1-acetylspermidine in the cytosol. Spermidine acetyltransferase, encoded by Sat2 or Sat1.
- l-glutamate 5-semialdehyde => h2o + H+ + 1-pyrroline-5-carboxylate in the mitochondrion. L-glutamate 5-semialdehyde dehydratase, reversible, mitochondrial, no gene assigned.
- 2 H+ + NADPH + 1-pyrroline-5-carboxylate => l-proline + NADP+ in the mitochondrion. pyrroline-5-carboxylate reductase (m) (EC 1.5.1.2), encoded by Pycr1 or Pycr2.
- 2-oxoglutarate + o2 + l-proline => co2 + trans 4 hydroxy l proline c5h9no3 + succinate in the mitochondrion. L-Proline, 2-Oxoglutarate:Oxygen Oxidoreductase (4-Hydroxylating), encoded by P4ha2 or P4ha1 or P4ha3.
- NAD+ + trans 4 hydroxy l proline c5h9no3 <=> 2 H+ + NADH + l 1 pyrroline 3 hydroxy 5 carboxylate c5h6no3 in the mitochondrion. trans-4-Hydroxy-L-proline:NAD+ 5-oxidoreductase Arginine and proline metabolism EC:1.5.1.2 (EC 1.5.1.12), encoded by Pycr1 or Pycr2.
- trans 4 hydroxy l proline c5h9no3 + NADP+ <=> 2 H+ + l 1 pyrroline 3 hydroxy 5 carboxylate c5h6no3 + NADPH in the mitochondrion. trans-4-Hydroxy-L-proline:NAD+ 5-oxidoreductase Arginine and proline metabolism EC:1.5.1.2 (EC 1.5.1.12), encoded by Pycr1 or Pycr2.
- 2 h2o + l 1 pyrroline 3 hydroxy 5 carboxylate c5h6no3 + NADP+ <=> H+ + l erythro 4 hydroxyglutamate c5h8no5 + NADPH in the mitochondrion. L-1-Pyrroline-3-hydroxy-5-carboxylate:NADP+ oxidoreductase Arginine and proline metabolism EC:1.5.1.12 (EC 1.2.1.88), encoded by Aldh4a1.
- oxaloacetate + l erythro 4 hydroxyglutamate c5h8no5 => l-aspartate(1-) + 4 hydroxy 2 oxoglutarate c5h4o6 in the mitochondrion. L-erythro-4-Hydroxyglutamate:2-oxoglutarate aminotransferase 2, mitochondrial, encoded by Got2.
- 4 hydroxy 2 oxoglutarate c5h4o6 <=> glyoxylate + pyruvate in the mitochondrion. 2-dehydro-3-deoxy-phosphogluconate aldolase, mitochondrial (EC 4.1.3.16, 4.1.3.42), encoded by Hoga1.
- 2-oxoglutarate + l erythro 4 hydroxyglutamate c5h8no5 => l-glutamate(1-) + 4 hydroxy 2 oxoglutarate c5h4o6 in the mitochondrion. L-erythro-4-Hydroxyglutamate:2-oxoglutarate aminotransferase, mitochondrial (EC 2.6.1.23), encoded by Got2.
- 2 H+ + NADH + 1-pyrroline-5-carboxylate => NAD+ + l-proline in the mitochondrion. pyrroline-5-carboxylate reductase (m) (EC 1.5.1.2, 1.5.99.8), encoded by Pycr1 or Pycr2.
- o2 + 2-oxoglutarate + l-proline => co2 + trans 4 hydroxy l proline c5h9no3 + succinate in the cytosol. L-Proline, 2-Oxoglutarate:Oxygen Oxidoreductase (4-Hydroxylating), encoded by P4ha2 or P4ha1 or P4ha3.
- NAD+ + trans 4 hydroxy l proline c5h9no3 <=> 2 H+ + NADH + l 1 pyrroline 3 hydroxy 5 carboxylate c5h6no3 in the cytosol. trans-4-Hydroxy-L-proline:NAD+ 5-oxidoreductase Arginine and proline metabolism EC:1.5.1.2, encoded by Pycr2 or Pycr1.
- NADP+ + trans 4 hydroxy l proline c5h9no3 <=> 2 H+ + l 1 pyrroline 3 hydroxy 5 carboxylate c5h6no3 + NADPH in the cytosol. trans-4-Hydroxy-L-proline:NADP+ 5-oxidoreductase Arginine and proline metabolism EC:1.5.1.2, encoded by Pycr2 or Pycr1.
- 2 H+ + 1-pyrroline-5-carboxylate + NADPH => NADP+ + l-proline in the cytosol. pyrroline-5-carboxylate reductase (EC 1.5.1.2), encoded by Pycr2 or Pycr3.
- l-proline + FAD => H+ + 1-pyrroline-5-carboxylate + FADH2 in the cytosol. Proline dehydrogenase (EC 1.5.-.-, 1.5.99.8), encoded by Prodh2.

Genes: Amd1, LOC100769515, Adi1, LOC100754671, Hoga1, Got2, Enoph1, Odc1, P4ha2, P4ha1, P4ha3, Pycr1, Pycr2, Apip, Mtap, Mri1, Pycr3, Prodh2, Nos2, Nos1, Nos3, Aldh4a1, Sat2, Sat1, Smox